# O-Antigen repeat unit biosynthesis - Photorhabdus laumondii subsp. laumondii DSPV002N
KEGG pathway plum00542
Organism: Photorhabdus laumondii subsp. laumondii DSPV002N (Prokaryotes > Bacteria > Enterobacteria > Photorhabdus)
Projected from a reference pathway through KEGG orthologs, so not all of it need apply to this organism.
Only part of this genome's gene assignments is listed here.
Class: Metabolism > Glycan biosynthesis and metabolism

[Genes]
* A4R40_23125: undecaprenyl-phosphate alpha-N-acetylglucosaminyl 1-phosphate transferase [K02851; EC 2.7.8.33, 2.7.8.35]
